One subsystem of minNW_allOutput (diCenzo-GC/Tn-Core), a genome-scale metabolic model of an organism or community that the file does not name: 16 reactions and 37 genes.
The model file names no subsystems; reactions are grouped by the subsystem or pathway that their identifiers have in BiGG, VMH, KEGG or MetaCyc, so a group may be only a fragment of its pathway.

- NADP + (R)-3-Hydroxybutanoyl-CoA ⇌ H+ + NADPH + Acetoacetyl-CoA in the cytosol. 3 Hydroxybutanoyl CoA NADP oxidoreductase (EC 1.1.1.36), encoded by smc03878. PROTEIN_ASSOCIATION:phbB;KEGG_RID:R01977;PROTEIN_CLASS:1.1.1.36
- NAD + Glycerate ⇌ H+ + NADH + Tartronate semialdehyde in the cytosol. Glycerate NAD oxidoreductase (EC 1.1.1.60), encoded by smc00133 or smc00274 or smb20668 or smb20679. PROTEIN_ASSOCIATION:(smc00133 or smc00274 or smb20668 or glxR);KEGG_RID:R01745;PROTEIN_CLASS:1.1.1.60
- NADP + Glycerate ⇌ H+ + NADPH + Tartronate semialdehyde in the cytosol. Glycerate NADP oxidoreductase (EC 1.1.1.60), encoded by smc00133 or smc00274 or smb20668 or smb20679. PROTEIN_ASSOCIATION:(smc00133 or smc00274 or smb20668 or glxR);KEGG_RID:R01747;PROTEIN_CLASS:1.1.1.60
- Hydroxypyruvate ⇌ Tartronate semialdehyde in the cytosol. Hydroxypyruvate ketol-isomerase (EC 5.3.1.22), encoded by smb20669 or smb20680. PROTEIN_ASSOCIATION:(smb20669 or hyi);KEGG_RID:R01394;PROTEIN_CLASS:5.3.1.22
- 2 H2O2 → 2 H2O + O2 in the cytosol. hydrogen-peroxide:hydrogen-peroxide oxidoreductase (EC 1.11.1.21, 1.11.1.6), encoded by smb20007 or sma2379 or smc00819. PROTEIN_ASSOCIATION:(catC or katB or katA);KEGG_RID:R00009;PROTEIN_CLASS:1.11.1.6
- (R)-3-Hydroxybutanoyl-CoA ⇌ H2O + Crotonyl-CoA in the cytosol. (3R)-3-Hydroxybutanoyl-CoA hydro-lyase (EC 4.2.1.55), encoded by sma1408 or smc04398. PROTEIN_ASSOCIATION:(sma1408 or smc04398);KEGG_RID:R03027;PROTEIN_CLASS:4.2.1.55
- H2O + 10-Formyltetrahydrofolate → H+ + Formate + Tetrahydrofolate in the cytosol. 10-Formyltetrahydrofolate amidohydrolase (EC 3.5.1.10), encoded by sma2141 or smc03205 or smc04154. PROTEIN_ASSOCIATION:(purU3 or purU1 or purU);KEGG_RID:R00944;PROTEIN_CLASS:3.5.1.10
- NAD + Formate → CO2 + NADH in the cytosol. Formate:NAD+ oxidoreductase (EC 1.17.1.9, 1.2.1.2), encoded by smc00609 or sma0007 or sma0478 or smc03085. PROTEIN_ASSOCIATION:(dmsA or fdoI or sma0478 or fdsC);KEGG_RID:R00519;PROTEIN_CLASS:1.2.1.2
- NAD + Formate → CO2 + NADH in the cytosol. Formate:NAD+ oxidoreductase (EC 1.17.1.9, 1.2.1.2), encoded by (smc02524 and smc02525 and smc04444 and smc03085 and smc03086) or (sma0002 and sma0005 and sma0007 and sma0009). PROTEIN_ASSOCIATION:((fdsG and fdsB and fdsA and fdsC and fdsD) or (fdoG and fdoH and fdoI and fdhE));PROTEIN_CLASS:1.2.1.2
- Glycine + NAD + Tetrahydrofolate ⇌ CO2 + NADH + NH3 + 5-10-Methylenetetrahydrofolate in the cytosol. glycine synthase (EC 1.4.4.2, 1.8.1.4, 2.1.2.10), encoded by sma2145. PROTEIN_ASSOCIATION:sma2145;PROTEIN_CLASS:2.7.2.2
- Isocitrate ⇌ Succinate + Glyoxalate in the cytosol. Isocitrate glyoxylate-lyase (EC 4.1.3.1), encoded by smc00768. PROTEIN_ASSOCIATION:aceA;KEGG_RID:R00479;PROTEIN_CLASS:4.1.3.1
- NAD + Glycolate ⇌ H+ + NADH + Glyoxalate in the cytosol. Glycolate:NAD+ oxidoreductase (EC 1.1.1.26, 1.1.1.29, 1.1.99.14), encoded by smc02849 and (smc00340 or sma2137 or smc02849 or smc01943 or smb20535). PROTEIN_ASSOCIATION:(smc02849 and (smc00340 or sma2137 or smc02849 or smc01943 or smb20535));KEGG_RID:R00717;PROTEIN_CLASS:1.1.1.29
- NADP + Glycolate ⇌ H+ + NADPH + Glyoxalate in the cytosol. Glycolate:NADP+ oxidoreductase (EC 1.1.1.26, 1.1.1.79), encoded by smc02849 and (smc00340 or sma2137 or smc02849 or smc01943 or smb20535). PROTEIN_ASSOCIATION:(smc02849 and (smc00340 or sma2137 or smc02849 or smc01943 or smb20535));KEGG_RID:R00465;PROTEIN_CLASS:1.1.1.79
- H+ + 2 Glyoxalate → CO2 + Tartronate semialdehyde in the cytosol. Glyoxylate carboxy-lyase (dimerizing) (EC 4.1.1.47), encoded by smb20681. PROTEIN_ASSOCIATION:gcl;KEGG_RID:R00013;PROTEIN_CLASS:4.1.1.47
- H2O + NAD + Glycolaldehyde → 2 H+ + NADH + Glycolate in the cytosol. glycolaldehyde:NAD+ oxidoreductase (EC 1.2.1.21), encoded by unknown gene. PROTEIN_ASSOCIATION:Unknown;KEGG_RID:R01333;PROTEIN_CLASS:1.2.1.21
- O2 + Glycolate → H2O2 + Glyoxalate in the cytosol. (S)-2-Hydroxy-acid:oxygen 2-oxidoreductase (EC 1.1.3.15), encoded by smc00832 and smc00833 and smc00926. PROTEIN_ASSOCIATION:(glcD and glcE and glcF);KEGG_RID:R00475;PROTEIN_CLASS:1.1.3.15

Genes: smc02849, smc00340, sma2137, smc01943, smb20535, smb20681, smc00609, sma0007, sma0478, smc03085, smc03878, smc00133, smc00274, smb20668, smb20679, smb20007, sma2379, smc00819, sma1408, smc04398, sma2141, smc03205, smc04154, smc00832, smc00833, smc00926, smb20669, smb20680, smc00768, sma2145, smc02524, smc02525, smc04444, smc03086, sma0002, sma0005, sma0009

Subsystem: Glyoxylate and dicarboxylate metabolism